Pathway: Quorum sensing - Microbacterium sp. XT11
KEGG pathway mix02024
Organism: Microbacterium sp. XT11 (Prokaryotes > Bacteria > Actinomycetota > Microbacterium)
Derived from the reference map by orthology, which does not show that the pathway is active here.
Only part of this genome's gene assignments is listed here.
Class: Cellular Processes > Cellular community - prokaryotes

Quorum sensing (QS) is a regulatory system that allows bacteria to share information about cell density and adjust gene expression accordingly. All QS bacteria produce and release chemical signal molecules called autoinducers (AIs) that increase in concentration as a function of cell density. The most commonly studied AIs belong to one of the following three categories: acylated homoserine lactones, also referred to as AI-1, used by Gram-negative bacteria; peptide signals, used by Gram-positive bacteria; and AI-2, used by both Gram-negative and Gram-positive bacteria. QS can be divided into at least 4 steps: production of AIs by the bacterial cell; release of AIs, either actively or passively, into the surrounding environment; recognition of AIs by specific receptors; and leading to changes in gene regulation once they exceed a threshold concentration. The processes controlled by QS include virulence, competence, conjugation, antibiotic production, motility, sporulation, and biofilm formation.

Interactions and regulation (reference wiring, genes placed by orthology):
  Key: -> activation, -| inhibition, => induced expression, =| repressed expression, --- binding, -+- dissociation, ..> indirect effect, -/- lost interaction, ... state change.
  AB663_001831 [luxS] is linked to R-THMF (relation type not given)

Genes:
  AB663_000732: GTP cyclohydrolase [K01497; EC 3.5.4.25]
  AB663_000876: 3-deoxy-D-arabinoheptulosonate-7-phosphate synthase [K01626; EC 2.5.1.54]
  AB663_002920: phospho-2-dehydro-3-deoxyheptonate aldolase [K01626; EC 2.5.1.54]
  AB663_001627: branched-chain amino acid ABC transporter ATP-binding protein [K01996]
  AB663_001630: hypothetical protein [K01997]
  AB663_001629: hypothetical protein [K01998]
  AB663_001626: hypothetical protein [K01999]
  AB663_002378: signal recognition particle [K03106; EC 3.6.5.4]
  AB663_001831: S-ribosylhomocysteinase [K07173; EC 4.4.1.21]
  AB663_001946: hypothetical protein [K10823, K15583]
  AB663_001794: hypothetical protein [K11752; EC 3.5.4.26, 1.1.1.193]
  AB663_002144: hypothetical protein [K13063; EC 2.6.1.86]
  AB663_001944: hypothetical protein [K15581]
  AB663_001945: hypothetical protein [K15582]
  AB663_001268: hypothetical protein [K20276]
  AB663_001275: hypothetical protein [K20276]
